Inositol phosphate metabolism in Rickettsia rickettsii str. Brazil
Subsystem of Path2Models BMID000000140904, a genome-scale metabolic model of Rickettsia rickettsii str. Brazil. It holds 3 reactions and 1 gene.
The model assigns no subsystems; reactions are grouped by the KEGG pathway of their KEGG reaction, so a group may be only a fragment of its pathway. Arrows are two-way because the pipeline did not curate directions.

- H2O + 1D-myo-inositol 3-phosphate(2-) <=> myo-inositol + phosphate in the intracellular. 1D-myo-Inositol 3-phosphate phosphohydrolase (EC 3.1.3.25), encoded by RPN_05075.
- H2O + 1D-myo-inositol 4-phosphate(2-) <=> myo-inositol + phosphate in the intracellular. 1D-myo-Inositol 4-phosphate phosphohydrolase (EC 3.1.3.25), encoded by RPN_05075.
- H2O + 1D-myo-inositol 1-phosphate(2-) <=> myo-inositol + phosphate in the intracellular. 1D-myo-Inositol 1-phosphate phosphohydrolase (EC 3.1.3.25), encoded by RPN_05075.